One subsystem of AGORA 1.03 Arcanobacterium haemolyticum DSM 20595, a genome-scale metabolic model of Arcanobacterium haemolyticum DSM 20595: 3 reactions and 4 genes.

1. glutamate racemase, EC 5.1.1.3
   D-Glutamate <=> L-glutamate(1-)  (cytosol)
   Genes: 644284.3.peg.1092

2. Glutamine Synthetase, EC 6.3.1.2
   ATP + L-glutamate(1-) + Ammonium => ADP + L-glutamine + H+ + phosphate  (cytosol)
   Genes: 644284.3.peg.713 or 644284.3.peg.716

3. glutamate dehydrogenase (NADP), EC 1.4.1.13, 1.4.1.3, 1.4.1.4
   L-glutamate(1-) + H2O + NADP+ <=> 2-Oxoglutarate + H+ + NADPH + Ammonium  (cytosol)
   Genes: 644284.3.peg.203

Subsystem: Glutamate metabolism